# Cardiolipin Biosynthesis CL(i-13:0/17:0/i-20:0/a-25:0) (SMP0237359, PW239105)

Organism: Homo sapiens
Category: Metabolite Pathway / Metabolic

## Summary
Cardiolipin (CL) is an important component of the inner mitochondrial membrane where it constitutes about 20% of the total lipid composition. It is essential for the optimal function of numerous enzymes that are involved in mitochondrial energy metabolism (Wikipedia). Cardiolipin biosynthesis occurs mainly in the mitochondria, but there also exists an alternative synthesis route for CDP-diacylglycerol that takes place in the endoplasmic reticulum. This second route may supplement this pathway. All membrane-localized enzymes are coloured dark green in the image. First, dihydroxyacetone phosphate (or glycerone phosphate) from glycolysis is used by the cytosolic enzyme glycerol-3-phosphate dehydrogenase [NAD(+)] to synthesize sn-glycerol 3-phosphate. Second, the mitochondrial outer membrane enzyme glycerol-3-phosphate acyltransferase esterifies an acyl-group to the sn-1 position of sn-glycerol 3-phosphate to form 1-acyl-sn-glycerol 3-phosphate (lysophosphatidic acid or LPA). Third, the enzyme 1-acyl-sn-glycerol-3-phosphate acyltransferase converts LPA into phosphatidic acid (PA or 1,2-diacyl-sn-glycerol 3-phosphate) by esterifying an acyl-group to the sn-2 position of the glycerol backbone. PA is then transferred to the inner mitochondrial membrane to continue cardiolipin synthesis. Fourth, magnesium-dependent phosphatidate cytidylyltransferase catalyzes the conversion of PA into CDP-diacylglycerol. Fifth, CDP-diacylglycerol--glycerol-3-phosphate 3-phosphatidyltransferase synthesizes phosphatidylglycerophosphate (PGP). Sixth, phosphatidylglycerophosphatase and protein-tyrosine phosphatase dephosphorylates PGP to form phosphatidylglycerol (PG). Last, cardiolipin synthase catalyzes the synthesis of cardiolipin by transferring a phosphatidyl group from a second CDP-diacylglycerol to PG. It requires a divalent metal cation cofactor.

## Proteins
Glycerol-3-phosphate dehydrogenase [NAD(+)], cytoplasmic (GPD1, P21695); 1-Acyl-sn-glycerol-3-phosphate acyltransferase epsilon (AGPAT5, Q9NUQ2); Phosphatidate cytidylyltransferase 2 (CDS2, O95674); CDP-diacylglycerol--glycerol-3-phosphate 3-phosphatidyltransferase, mitochondrial (PGS1, Q32NB8); Phosphatidylglycerophosphatase and protein-tyrosine phosphatase 1 (PTPMT1, Q8WUK0); Cardiolipin synthase (CRLS1, Q9UJA2); Glycerol-3-phosphate acyltransferase

## Genes in the diagram
GPAM

## Metabolites
CDP-DG(i-20:0/a-25:0); Coenzyme A; Cytidine monophosphate; Cytidine triphosphate; Dihydroxyacetone phosphate; Glycerol 3-phosphate; Heptadecanoyl-CoA; Hydrogen Ion; Isotridecanoyl-CoA; LysoPA(i-13:0/0:0); NAD; NADH; PG(16:0/16:0); Phosphate; Pyrophosphate; Water

## Reactions among these elements
1. Dihydroxyacetone phosphate + NADH => Glycerol 3-phosphate + NAD; enzyme: Glycerol-3-phosphate dehydrogenase [NAD(+)], cytoplasmic (GPD1)
2. Isotridecanoyl-CoA + Glycerol 3-phosphate => Coenzyme A + LysoPA(i-13:0/0:0); enzyme: Glycerol-3-phosphate acyltransferase (GPAM)

## References
PMID 16678169, PMID 21173190, PMID 22409430, PMID 16460752, PMID 24549054, PMID 7772607, PMID 14702039, PMID 17974005